Organism: Homo sapiens

Associated metabolites
DG(22:0/20:5(5Z,8Z,11Z,14Z,17Z)/0:0); DG(22:0/22:0/0:0); DG(22:0/22:1(13Z)/0:0); DG(22:0/22:2(13Z,16Z)/0:0); DG(22:0/22:4(7Z,10Z,13Z,16Z)/0:0); DG(22:0/22:5(4Z,7Z,10Z,13Z,16Z)/0:0); DG(22:0/22:5(7Z,10Z,13Z,16Z,19Z)/0:0); DG(22:0/22:6(4Z,7Z,10Z,13Z,16Z,19Z)/0:0); DG(22:0/24:0/0:0); DG(22:0/24:1(15Z)/0:0); DG(22:1(13Z)/14:0/0:0); DG(22:1(13Z)/14:1(9Z)/0:0); DG(22:1(13Z)/15:0/0:0); DG(22:1(13Z)/16:0/0:0); DG(22:1(13Z)/16:1(9Z)/0:0); DG(22:1(13Z)/18:0/0:0); DG(22:1(13Z)/18:1(11Z)/0:0); DG(22:1(13Z)/18:1(9Z)/0:0); DG(22:1(13Z)/18:2(9Z,12Z)/0:0); DG(22:1(13Z)/18:3(6Z,9Z,12Z)/0:0); DG(22:1(13Z)/18:3(9Z,12Z,15Z)/0:0); DG(22:1(13Z)/18:4(6Z,9Z,12Z,15Z)/0:0); DG(22:1(13Z)/20:0/0:0); DG(22:1(13Z)/20:1(11Z)/0:0); DG(22:1(13Z)/20:2(11Z,14Z)/0:0); DG(22:1(13Z)/20:3(5Z,8Z,11Z)/0:0); DG(22:1(13Z)/20:3(8Z,11Z,14Z)/0:0); DG(22:1(13Z)/20:4(5Z,8Z,11Z,14Z)/0:0); DG(22:1(13Z)/20:4(8Z,11Z,14Z,17Z)/0:0); DG(22:1(13Z)/20:5(5Z,8Z,11Z,14Z,17Z)/0:0); DG(22:1(13Z)/22:0/0:0); DG(22:1(13Z)/22:1(13Z)/0:0); DG(22:1(13Z)/22:2(13Z,16Z)/0:0); DG(22:1(13Z)/22:4(7Z,10Z,13Z,16Z)/0:0); DG(22:1(13Z)/22:5(4Z,7Z,10Z,13Z,16Z)/0:0); DG(22:1(13Z)/22:5(7Z,10Z,13Z,16Z,19Z)/0:0); DG(22:1(13Z)/22:6(4Z,7Z,10Z,13Z,16Z,19Z)/0:0); DG(22:1(13Z)/24:0/0:0); DG(22:1(13Z)/24:1(15Z)/0:0); DG(22:2(13Z,16Z)/14:0/0:0); DG(22:2(13Z,16Z)/14:1(9Z)/0:0); DG(22:2(13Z,16Z)/15:0/0:0); DG(22:2(13Z,16Z)/16:0/0:0); DG(22:2(13Z,16Z)/16:1(9Z)/0:0); DG(22:2(13Z,16Z)/18:0/0:0); DG(22:2(13Z,16Z)/18:1(11Z)/0:0); DG(22:2(13Z,16Z)/18:1(9Z)/0:0); DG(22:2(13Z,16Z)/18:2(9Z,12Z)/0:0); DG(22:2(13Z,16Z)/18:3(6Z,9Z,12Z)/0:0); DG(22:2(13Z,16Z)/18:3(9Z,12Z,15Z)/0:0); DG(22:2(13Z,16Z)/18:4(6Z,9Z,12Z,15Z)/0:0); DG(22:2(13Z,16Z)/20:0/0:0); DG(22:2(13Z,16Z)/20:1(11Z)/0:0); DG(22:2(13Z,16Z)/20:2(11Z,14Z)/0:0); DG(22:2(13Z,16Z)/20:3(5Z,8Z,11Z)/0:0); DG(22:2(13Z,16Z)/20:3(8Z,11Z,14Z)/0:0); DG(22:2(13Z,16Z)/20:4(5Z,8Z,11Z,14Z)/0:0); DG(22:2(13Z,16Z)/20:4(8Z,11Z,14Z,17Z)/0:0); DG(22:2(13Z,16Z)/20:5(5Z,8Z,11Z,14Z,17Z)/0:0); DG(22:2(13Z,16Z)/22:0/0:0); DG(22:2(13Z,16Z)/22:1(13Z)/0:0); DG(22:2(13Z,16Z)/22:2(13Z,16Z)/0:0); DG(22:2(13Z,16Z)/22:4(7Z,10Z,13Z,16Z)/0:0); DG(22:2(13Z,16Z)/22:5(4Z,7Z,10Z,13Z,16Z)/0:0); DG(22:2(13Z,16Z)/22:5(7Z,10Z,13Z,16Z,19Z)/0:0); DG(22:2(13Z,16Z)/22:6(4Z,7Z,10Z,13Z,16Z,19Z)/0:0); DG(22:2(13Z,16Z)/24:0/0:0); DG(22:2(13Z,16Z)/24:1(15Z)/0:0); DG(22:4(7Z,10Z,13Z,16Z)/14:0/0:0); DG(22:4(7Z,10Z,13Z,16Z)/14:1(9Z)/0:0); DG(22:4(7Z,10Z,13Z,16Z)/15:0/0:0); DG(22:4(7Z,10Z,13Z,16Z)/16:0/0:0); DG(22:4(7Z,10Z,13Z,16Z)/16:1(9Z)/0:0); DG(22:4(7Z,10Z,13Z,16Z)/18:0/0:0); DG(22:4(7Z,10Z,13Z,16Z)/18:1(11Z)/0:0); DG(22:4(7Z,10Z,13Z,16Z)/18:1(9Z)/0:0); DG(22:4(7Z,10Z,13Z,16Z)/18:2(9Z,12Z)/0:0); DG(22:4(7Z,10Z,13Z,16Z)/18:3(6Z,9Z,12Z)/0:0); DG(22:4(7Z,10Z,13Z,16Z)/18:3(9Z,12Z,15Z)/0:0); DG(22:4(7Z,10Z,13Z,16Z)/18:4(6Z,9Z,12Z,15Z)/0:0); DG(22:4(7Z,10Z,13Z,16Z)/20:0/0:0); DG(22:4(7Z,10Z,13Z,16Z)/20:1(11Z)/0:0); DG(22:4(7Z,10Z,13Z,16Z)/20:2(11Z,14Z)/0:0); DG(22:4(7Z,10Z,13Z,16Z)/20:3(5Z,8Z,11Z)/0:0); DG(22:4(7Z,10Z,13Z,16Z)/20:3(8Z,11Z,14Z)/0:0); DG(22:4(7Z,10Z,13Z,16Z)/20:4(5Z,8Z,11Z,14Z)/0:0); DG(22:4(7Z,10Z,13Z,16Z)/20:4(8Z,11Z,14Z,17Z)/0:0); DG(22:4(7Z,10Z,13Z,16Z)/20:5(5Z,8Z,11Z,14Z,17Z)/0:0); DG(22:4(7Z,10Z,13Z,16Z)/22:0/0:0); DG(22:4(7Z,10Z,13Z,16Z)/22:1(13Z)/0:0); DG(22:4(7Z,10Z,13Z,16Z)/22:2(13Z,16Z)/0:0); DG(22:4(7Z,10Z,13Z,16Z)/22:4(7Z,10Z,13Z,16Z)/0:0); DG(22:4(7Z,10Z,13Z,16Z)/22:5(4Z,7Z,10Z,13Z,16Z)/0:0); DG(22:4(7Z,10Z,13Z,16Z)/22:5(7Z,10Z,13Z,16Z,19Z)/0:0); DG(22:4(7Z,10Z,13Z,16Z)/22:6(4Z,7Z,10Z,13Z,16Z,19Z)/0:0); DG(22:4(7Z,10Z,13Z,16Z)/24:0/0:0); DG(22:4(7Z,10Z,13Z,16Z)/24:1(15Z)/0:0); DG(22:5(4Z,7Z,10Z,13Z,16Z)/14:0/0:0); DG(22:5(4Z,7Z,10Z,13Z,16Z)/14:1(9Z)/0:0); DG(22:5(4Z,7Z,10Z,13Z,16Z)/15:0/0:0); DG(22:5(4Z,7Z,10Z,13Z,16Z)/16:0/0:0); DG(22:5(4Z,7Z,10Z,13Z,16Z)/16:1(9Z)/0:0); DG(22:5(4Z,7Z,10Z,13Z,16Z)/18:0/0:0); DG(22:5(4Z,7Z,10Z,13Z,16Z)/18:1(11Z)/0:0); DG(22:5(4Z,7Z,10Z,13Z,16Z)/18:1(9Z)/0:0); DG(22:5(4Z,7Z,10Z,13Z,16Z)/18:2(9Z,12Z)/0:0); DG(22:5(4Z,7Z,10Z,13Z,16Z)/18:3(6Z,9Z,12Z)/0:0); DG(22:5(4Z,7Z,10Z,13Z,16Z)/18:3(9Z,12Z,15Z)/0:0); DG(22:5(4Z,7Z,10Z,13Z,16Z)/18:4(6Z,9Z,12Z,15Z)/0:0); DG(22:5(4Z,7Z,10Z,13Z,16Z)/20:0/0:0); DG(22:5(4Z,7Z,10Z,13Z,16Z)/20:1(11Z)/0:0); DG(22:5(4Z,7Z,10Z,13Z,16Z)/20:2(11Z,14Z)/0:0); DG(22:5(4Z,7Z,10Z,13Z,16Z)/20:3(5Z,8Z,11Z)/0:0); DG(22:5(4Z,7Z,10Z,13Z,16Z)/20:3(8Z,11Z,14Z)/0:0); DG(22:5(4Z,7Z,10Z,13Z,16Z)/20:4(5Z,8Z,11Z,14Z)/0:0); DG(22:5(4Z,7Z,10Z,13Z,16Z)/20:4(8Z,11Z,14Z,17Z)/0:0); DG(22:5(4Z,7Z,10Z,13Z,16Z)/20:5(5Z,8Z,11Z,14Z,17Z)/0:0); DG(22:5(4Z,7Z,10Z,13Z,16Z)/22:0/0:0); DG(22:5(4Z,7Z,10Z,13Z,16Z)/22:1(13Z)/0:0); DG(22:5(4Z,7Z,10Z,13Z,16Z)/22:2(13Z,16Z)/0:0); DG(22:5(4Z,7Z,10Z,13Z,16Z)/22:4(7Z,10Z,13Z,16Z)/0:0); DG(22:5(4Z,7Z,10Z,13Z,16Z)/22:5(4Z,7Z,10Z,13Z,16Z)/0:0); DG(22:5(4Z,7Z,10Z,13Z,16Z)/22:5(7Z,10Z,13Z,16Z,19Z)/0:0); DG(22:5(4Z,7Z,10Z,13Z,16Z)/22:6(4Z,7Z,10Z,13Z,16Z,19Z)/0:0); DG(22:5(4Z,7Z,10Z,13Z,16Z)/24:0/0:0); DG(22:5(4Z,7Z,10Z,13Z,16Z)/24:1(15Z)/0:0); DG(22:5(7Z,10Z,13Z,16Z,19Z)/14:0/0:0); DG(22:5(7Z,10Z,13Z,16Z,19Z)/14:1(9Z)/0:0); DG(22:5(7Z,10Z,13Z,16Z,19Z)/15:0/0:0); DG(22:5(7Z,10Z,13Z,16Z,19Z)/16:0/0:0); DG(22:5(7Z,10Z,13Z,16Z,19Z)/16:1(9Z)/0:0); DG(22:5(7Z,10Z,13Z,16Z,19Z)/18:0/0:0); DG(22:5(7Z,10Z,13Z,16Z,19Z)/18:1(11Z)/0:0); DG(22:5(7Z,10Z,13Z,16Z,19Z)/18:1(9Z)/0:0); DG(22:5(7Z,10Z,13Z,16Z,19Z)/18:2(9Z,12Z)/0:0); DG(22:5(7Z,10Z,13Z,16Z,19Z)/18:3(6Z,9Z,12Z)/0:0); DG(22:5(7Z,10Z,13Z,16Z,19Z)/18:3(9Z,12Z,15Z)/0:0); DG(22:5(7Z,10Z,13Z,16Z,19Z)/18:4(6Z,9Z,12Z,15Z)/0:0); DG(22:5(7Z,10Z,13Z,16Z,19Z)/20:0/0:0); DG(22:5(7Z,10Z,13Z,16Z,19Z)/20:1(11Z)/0:0); DG(22:5(7Z,10Z,13Z,16Z,19Z)/20:2(11Z,14Z)/0:0); DG(22:5(7Z,10Z,13Z,16Z,19Z)/20:3(5Z,8Z,11Z)/0:0); DG(22:5(7Z,10Z,13Z,16Z,19Z)/20:3(8Z,11Z,14Z)/0:0); DG(22:5(7Z,10Z,13Z,16Z,19Z)/20:4(5Z,8Z,11Z,14Z)/0:0); DG(22:5(7Z,10Z,13Z,16Z,19Z)/20:4(8Z,11Z,14Z,17Z)/0:0); DG(22:5(7Z,10Z,13Z,16Z,19Z)/20:5(5Z,8Z,11Z,14Z,17Z)/0:0); DG(22:5(7Z,10Z,13Z,16Z,19Z)/22:0/0:0); DG(22:5(7Z,10Z,13Z,16Z,19Z)/22:1(13Z)/0:0); DG(22:5(7Z,10Z,13Z,16Z,19Z)/22:2(13Z,16Z)/0:0); DG(22:5(7Z,10Z,13Z,16Z,19Z)/22:4(7Z,10Z,13Z,16Z)/0:0); DG(22:5(7Z,10Z,13Z,16Z,19Z)/22:5(4Z,7Z,10Z,13Z,16Z)/0:0); DG(22:5(7Z,10Z,13Z,16Z,19Z)/22:5(7Z,10Z,13Z,16Z,19Z)/0:0); DG(22:5(7Z,10Z,13Z,16Z,19Z)/22:6(4Z,7Z,10Z,13Z,16Z,19Z)/0:0); DG(22:5(7Z,10Z,13Z,16Z,19Z)/24:0/0:0); DG(22:5(7Z,10Z,13Z,16Z,19Z)/24:1(15Z)/0:0); DG(22:6(4Z,7Z,10Z,13Z,16Z,19Z)/14:0/0:0); DG(22:6(4Z,7Z,10Z,13Z,16Z,19Z)/14:1(9Z)/0:0); DG(22:6(4Z,7Z,10Z,13Z,16Z,19Z)/15:0/0:0); DG(22:6(4Z,7Z,10Z,13Z,16Z,19Z)/16:0/0:0); DG(22:6(4Z,7Z,10Z,13Z,16Z,19Z)/16:1(9Z)/0:0); DG(22:6(4Z,7Z,10Z,13Z,16Z,19Z)/18:0/0:0); DG(22:6(4Z,7Z,10Z,13Z,16Z,19Z)/18:1(11Z)/0:0); DG(22:6(4Z,7Z,10Z,13Z,16Z,19Z)/18:1(9Z)/0:0); DG(22:6(4Z,7Z,10Z,13Z,16Z,19Z)/18:2(9Z,12Z)/0:0); DG(22:6(4Z,7Z,10Z,13Z,16Z,19Z)/18:3(6Z,9Z,12Z)/0:0); DG(22:6(4Z,7Z,10Z,13Z,16Z,19Z)/18:3(9Z,12Z,15Z)/0:0); DG(22:6(4Z,7Z,10Z,13Z,16Z,19Z)/18:4(6Z,9Z,12Z,15Z)/0:0); DG(22:6(4Z,7Z,10Z,13Z,16Z,19Z)/20:0/0:0); DG(22:6(4Z,7Z,10Z,13Z,16Z,19Z)/20:1(11Z)/0:0); DG(22:6(4Z,7Z,10Z,13Z,16Z,19Z)/20:2(11Z,14Z)/0:0); DG(22:6(4Z,7Z,10Z,13Z,16Z,19Z)/20:3(5Z,8Z,11Z)/0:0); DG(22:6(4Z,7Z,10Z,13Z,16Z,19Z)/20:3(8Z,11Z,14Z)/0:0); DG(22:6(4Z,7Z,10Z,13Z,16Z,19Z)/20:4(5Z,8Z,11Z,14Z)/0:0); DG(22:6(4Z,7Z,10Z,13Z,16Z,19Z)/20:4(8Z,11Z,14Z,17Z)/0:0); DG(22:6(4Z,7Z,10Z,13Z,16Z,19Z)/20:5(5Z,8Z,11Z,14Z,17Z)/0:0); DG(22:6(4Z,7Z,10Z,13Z,16Z,19Z)/22:0/0:0); DG(22:6(4Z,7Z,10Z,13Z,16Z,19Z)/22:1(13Z)/0:0); DG(22:6(4Z,7Z,10Z,13Z,16Z,19Z)/22:2(13Z,16Z)/0:0); DG(22:6(4Z,7Z,10Z,13Z,16Z,19Z)/22:4(7Z,10Z,13Z,16Z)/0:0); DG(22:6(4Z,7Z,10Z,13Z,16Z,19Z)/22:5(4Z,7Z,10Z,13Z,16Z)/0:0); DG(22:6(4Z,7Z,10Z,13Z,16Z,19Z)/22:5(7Z,10Z,13Z,16Z,19Z)/0:0); DG(22:6(4Z,7Z,10Z,13Z,16Z,19Z)/22:6(4Z,7Z,10Z,13Z,16Z,19Z)/0:0); DG(22:6(4Z,7Z,10Z,13Z,16Z,19Z)/24:0/0:0); DG(22:6(4Z,7Z,10Z,13Z,16Z,19Z)/24:1(15Z)/0:0); DG(24:0/14:0/0:0); DG(24:0/14:1(9Z)/0:0); DG(24:0/15:0/0:0); DG(24:0/16:0/0:0); DG(24:0/16:1(9Z)/0:0); DG(24:0/18:0/0:0); DG(24:0/18:1(11Z)/0:0); DG(24:0/18:1(9Z)/0:0); DG(24:0/18:2(9Z,12Z)/0:0); DG(24:0/18:3(6Z,9Z,12Z)/0:0); DG(24:0/18:3(9Z,12Z,15Z)/0:0); DG(24:0/18:4(6Z,9Z,12Z,15Z)/0:0); DG(24:0/20:0/0:0); DG(24:0/20:1(11Z)/0:0); DG(24:0/20:2(11Z,14Z)/0:0); DG(24:0/20:3(5Z,8Z,11Z)/0:0); DG(24:0/20:3(8Z,11Z,14Z)/0:0); DG(24:0/20:4(5Z,8Z,11Z,14Z)/0:0); DG(24:0/20:4(8Z,11Z,14Z,17Z)/0:0); DG(24:0/20:5(5Z,8Z,11Z,14Z,17Z)/0:0); DG(24:0/22:0/0:0); DG(24:0/22:1(13Z)/0:0); DG(24:0/22:2(13Z,16Z)/0:0); DG(24:0/22:4(7Z,10Z,13Z,16Z)/0:0); DG(24:0/22:5(4Z,7Z,10Z,13Z,16Z)/0:0); DG(24:0/22:5(7Z,10Z,13Z,16Z,19Z)/0:0); DG(24:0/22:6(4Z,7Z,10Z,13Z,16Z,19Z)/0:0); DG(24:0/24:0/0:0); DG(24:0/24:1(15Z)/0:0); DG(24:1(15Z)/14:0/0:0); DG(24:1(15Z)/14:1(9Z)/0:0); DG(24:1(15Z)/15:0/0:0); DG(24:1(15Z)/16:0/0:0); DG(24:1(15Z)/16:1(9Z)/0:0); DG(24:1(15Z)/18:0/0:0); DG(24:1(15Z)/18:1(11Z)/0:0); DG(24:1(15Z)/18:1(9Z)/0:0); DG(24:1(15Z)/18:2(9Z,12Z)/0:0); DG(24:1(15Z)/18:3(6Z,9Z,12Z)/0:0); DG(24:1(15Z)/18:3(9Z,12Z,15Z)/0:0); DG(24:1(15Z)/18:4(6Z,9Z,12Z,15Z)/0:0); DG(24:1(15Z)/20:0/0:0); DG(24:1(15Z)/20:1(11Z)/0:0); DG(24:1(15Z)/20:2(11Z,14Z)/0:0); DG(24:1(15Z)/20:3(5Z,8Z,11Z)/0:0); DG(24:1(15Z)/20:3(8Z,11Z,14Z)/0:0); DG(24:1(15Z)/20:4(5Z,8Z,11Z,14Z)/0:0); DG(24:1(15Z)/20:4(8Z,11Z,14Z,17Z)/0:0); DG(24:1(15Z)/20:5(5Z,8Z,11Z,14Z,17Z)/0:0); DG(24:1(15Z)/22:0/0:0); DG(24:1(15Z)/22:1(13Z)/0:0); DG(24:1(15Z)/22:2(13Z,16Z)/0:0); DG(24:1(15Z)/22:4(7Z,10Z,13Z,16Z)/0:0); DG(24:1(15Z)/22:5(4Z,7Z,10Z,13Z,16Z)/0:0); DG(24:1(15Z)/22:5(7Z,10Z,13Z,16Z,19Z)/0:0); DG(24:1(15Z)/22:6(4Z,7Z,10Z,13Z,16Z,19Z)/0:0); DG(24:1(15Z)/24:0/0:0); DG(24:1(15Z)/24:1(15Z)/0:0); DG(O-16:0/18:0/0:0); DG(O-18:0/2:0/0:0); DG(14:0/0:0/14:0); DG(14:0/0:0/15:0); DG(14:0/0:0/16:0); DG(14:0/0:0/18:0); DG(14:0/0:0/20:0); DG(14:0/0:0/22:0); DG(14:0/0:0/24:0); DG(14:0/0:0/14:1n5); DG(14:0/0:0/16:1n7); DG(14:0/0:0/18:1n7); DG(14:0/0:0/18:1n9); DG(14:0/0:0/20:1n9); DG(14:0/0:0/20:3n9); DG(14:0/0:0/22:1n9); DG(14:0/0:0/24:1n9); DG(14:0/0:0/18:2n6); DG(14:0/0:0/18:3n6); DG(14:0/0:0/20:2n6); DG(14:0/0:0/20:3n6); DG(14:0/0:0/20:4n6); DG(14:0/0:0/22:2n6); DG(14:0/0:0/22:4n6); DG(14:0/0:0/22:5n6); DG(14:0/0:0/18:3n3); DG(14:0/0:0/18:4n3); DG(14:0/0:0/20:4n3); DG(14:0/0:0/20:5n3); DG(14:0/0:0/22:5n3); DG(14:0/0:0/22:6n3); DG(15:0/0:0/15:0); DG(15:0/0:0/16:0); DG(15:0/0:0/18:0); DG(15:0/0:0/20:0); DG(15:0/0:0/22:0); DG(15:0/0:0/24:0); DG(15:0/0:0/14:1n5); DG(15:0/0:0/16:1n7); DG(15:0/0:0/18:1n7); DG(15:0/0:0/18:1n9); DG(15:0/0:0/20:1n9); DG(15:0/0:0/20:3n9); DG(15:0/0:0/22:1n9); DG(15:0/0:0/24:1n9); DG(15:0/0:0/18:2n6); DG(15:0/0:0/18:3n6); DG(15:0/0:0/20:2n6); DG(15:0/0:0/20:3n6); DG(15:0/0:0/20:4n6); DG(15:0/0:0/22:2n6); DG(15:0/0:0/22:4n6); DG(15:0/0:0/22:5n6); DG(15:0/0:0/18:3n3); DG(15:0/0:0/18:4n3); DG(15:0/0:0/20:4n3); DG(15:0/0:0/20:5n3); DG(15:0/0:0/22:5n3); DG(15:0/0:0/22:6n3); DG(16:0/0:0/18:0); DG(16:0/0:0/20:0); DG(16:0/0:0/22:0); DG(16:0/0:0/24:0); DG(16:0/0:0/14:1n5); DG(16:0/0:0/16:1n7); DG(16:0/0:0/18:1n7); DG(16:0/0:0/18:1n9); DG(16:0/0:0/20:1n9); DG(16:0/0:0/20:3n9); DG(16:0/0:0/22:1n9); DG(16:0/0:0/24:1n9); DG(16:0/0:0/18:2n6); DG(16:0/0:0/18:3n6); DG(16:0/0:0/20:2n6); DG(16:0/0:0/20:3n6); DG(16:0/0:0/20:4n6); DG(16:0/0:0/22:2n6); DG(16:0/0:0/22:4n6); DG(16:0/0:0/22:5n6); DG(16:0/0:0/18:3n3); DG(16:0/0:0/18:4n3); DG(16:0/0:0/20:4n3); DG(16:0/0:0/20:5n3); DG(16:0/0:0/22:5n3); DG(16:0/0:0/22:6n3); DG(18:0/0:0/18:0); DG(18:0/0:0/20:0); DG(18:0/0:0/22:0); DG(18:0/0:0/24:0); DG(18:0/0:0/14:1n5); DG(18:0/0:0/16:1n7); DG(18:0/0:0/18:1n7); DG(18:0/0:0/18:1n9); DG(18:0/0:0/20:1n9); DG(18:0/0:0/20:3n9); DG(18:0/0:0/22:1n9); DG(18:0/0:0/24:1n9); DG(18:0/0:0/18:2n6); DG(18:0/0:0/18:3n6); DG(18:0/0:0/20:2n6); DG(18:0/0:0/20:3n6); DG(18:0/0:0/20:4n6); DG(18:0/0:0/22:2n6); DG(18:0/0:0/22:4n6); DG(18:0/0:0/22:5n6); DG(18:0/0:0/18:3n3); DG(18:0/0:0/18:4n3); DG(18:0/0:0/20:4n3); DG(18:0/0:0/20:5n3); DG(18:0/0:0/22:5n3); DG(18:0/0:0/22:6n3); DG(20:0/0:0/20:0); DG(20:0/0:0/22:0); DG(20:0/0:0/24:0); DG(20:0/0:0/14:1n5); DG(20:0/0:0/16:1n7); DG(20:0/0:0/18:1n7); DG(20:0/0:0/18:1n9); DG(20:0/0:0/20:1n9); DG(20:0/0:0/20:3n9); DG(20:0/0:0/22:1n9); DG(20:0/0:0/24:1n9); DG(20:0/0:0/18:2n6); DG(20:0/0:0/18:3n6); DG(20:0/0:0/20:2n6); DG(20:0/0:0/20:3n6); DG(20:0/0:0/20:4n6); DG(20:0/0:0/22:2n6); DG(20:0/0:0/22:4n6); DG(20:0/0:0/22:5n6); DG(20:0/0:0/18:3n3); DG(20:0/0:0/18:4n3); DG(20:0/0:0/20:4n3); DG(20:0/0:0/20:5n3); DG(20:0/0:0/22:5n3); DG(20:0/0:0/22:6n3); DG(22:0/0:0/22:0); DG(22:0/0:0/24:0); DG(22:0/0:0/14:1n5); DG(22:0/0:0/16:1n7); DG(22:0/0:0/18:1n7); DG(22:0/0:0/18:1n9); DG(22:0/0:0/20:1n9); DG(22:0/0:0/20:3n9); DG(22:0/0:0/22:1n9); DG(22:0/0:0/24:1n9); DG(22:0/0:0/18:2n6); DG(22:0/0:0/18:3n6); DG(22:0/0:0/20:2n6); DG(22:0/0:0/20:3n6); DG(22:0/0:0/20:4n6); DG(22:0/0:0/22:2n6); DG(22:0/0:0/22:4n6); DG(22:0/0:0/22:5n6); DG(22:0/0:0/18:3n3); DG(22:0/0:0/18:4n3); DG(22:0/0:0/20:4n3); DG(22:0/0:0/20:5n3); DG(22:0/0:0/22:5n3); DG(22:0/0:0/22:6n3); DG(24:0/0:0/24:0); DG(24:0/0:0/14:1n5); DG(24:0/0:0/16:1n7); DG(24:0/0:0/18:1n7); DG(24:0/0:0/18:1n9); DG(24:0/0:0/20:1n9); DG(24:0/0:0/20:3n9); DG(24:0/0:0/22:1n9); DG(24:0/0:0/24:1n9); DG(24:0/0:0/18:2n6); DG(24:0/0:0/18:3n6); DG(24:0/0:0/20:2n6); DG(24:0/0:0/20:3n6); DG(24:0/0:0/20:4n6); DG(24:0/0:0/22:2n6); DG(24:0/0:0/22:4n6); DG(24:0/0:0/22:5n6); DG(24:0/0:0/18:3n3); DG(24:0/0:0/18:4n3); DG(24:0/0:0/20:4n3); DG(24:0/0:0/20:5n3); DG(24:0/0:0/22:5n3); DG(24:0/0:0/22:6n3); DG(14:1n5/0:0/14:1n5); DG(14:1n5/0:0/16:1n7); DG(14:1n5/0:0/18:1n7); DG(14:1n5/0:0/18:1n9); DG(14:1n5/0:0/20:1n9); DG(14:1n5/0:0/20:3n9); DG(14:1n5/0:0/22:1n9); DG(14:1n5/0:0/24:1n9); DG(14:1n5/0:0/18:2n6); DG(14:1n5/0:0/18:3n6); DG(14:1n5/0:0/20:2n6); DG(14:1n5/0:0/20:3n6); DG(14:1n5/0:0/20:4n6); DG(14:1n5/0:0/22:2n6); DG(14:1n5/0:0/22:4n6); DG(14:1n5/0:0/22:5n6); DG(14:1n5/0:0/18:3n3); DG(14:1n5/0:0/18:4n3); DG(14:1n5/0:0/20:4n3); DG(14:1n5/0:0/20:5n3); DG(14:1n5/0:0/22:5n3); DG(14:1n5/0:0/22:6n3); DG(16:1n7/0:0/16:1n7); DG(16:1n7/0:0/18:1n7); DG(16:1n7/0:0/18:1n9); DG(16:1n7/0:0/20:1n9); DG(16:1n7/0:0/20:3n9); DG(16:1n7/0:0/22:1n9); DG(16:1n7/0:0/24:1n9); DG(16:1n7/0:0/18:2n6); DG(16:1n7/0:0/18:3n6); DG(16:1n7/0:0/20:2n6); DG(16:1n7/0:0/20:3n6); DG(16:1n7/0:0/20:4n6); DG(16:1n7/0:0/22:2n6); DG(16:1n7/0:0/22:4n6); DG(16:1n7/0:0/22:5n6); DG(16:1n7/0:0/18:3n3); DG(16:1n7/0:0/18:4n3); DG(16:1n7/0:0/20:4n3); DG(16:1n7/0:0/20:5n3); DG(16:1n7/0:0/22:5n3); DG(16:1n7/0:0/22:6n3); DG(18:1n7/0:0/18:1n7); DG(18:1n7/0:0/18:1n9); DG(18:1n7/0:0/20:1n9); DG(18:1n7/0:0/20:3n9); DG(18:1n7/0:0/22:1n9); DG(18:1n7/0:0/24:1n9); DG(18:1n7/0:0/18:2n6); DG(18:1n7/0:0/18:3n6); DG(18:1n7/0:0/20:2n6); DG(18:1n7/0:0/20:3n6); DG(18:1n7/0:0/20:4n6); DG(18:1n7/0:0/22:2n6); DG(18:1n7/0:0/22:4n6); DG(18:1n7/0:0/22:5n6); DG(18:1n7/0:0/18:3n3); DG(18:1n7/0:0/18:4n3); DG(18:1n7/0:0/20:4n3); DG(18:1n7/0:0/20:5n3); DG(18:1n7/0:0/22:5n3); DG(18:1n7/0:0/22:6n3); DG(18:1n9/0:0/18:1n9); DG(18:1n9/0:0/20:1n9); DG(18:1n9/0:0/20:3n9); DG(18:1n9/0:0/22:1n9); DG(18:1n9/0:0/24:1n9); DG(18:1n9/0:0/18:2n6); DG(18:1n9/0:0/18:3n6); DG(18:1n9/0:0/20:2n6); DG(18:1n9/0:0/20:3n6); DG(18:1n9/0:0/20:4n6); DG(18:1n9/0:0/22:2n6); DG(18:1n9/0:0/22:4n6); DG(18:1n9/0:0/22:5n6); DG(18:1n9/0:0/18:3n3); DG(18:1n9/0:0/18:4n3); DG(18:1n9/0:0/20:4n3); DG(18:1n9/0:0/20:5n3); DG(18:1n9/0:0/22:5n3); DG(18:1n9/0:0/22:6n3); DG(20:1n9/0:0/20:1n9); DG(20:1n9/0:0/20:3n9); DG(20:1n9/0:0/22:1n9); DG(20:1n9/0:0/24:1n9); DG(20:1n9/0:0/18:2n6); DG(20:1n9/0:0/18:3n6); DG(20:1n9/0:0/20:2n6); DG(20:1n9/0:0/20:3n6); DG(20:1n9/0:0/20:4n6); DG(20:1n9/0:0/22:2n6); DG(20:1n9/0:0/22:4n6); DG(20:1n9/0:0/22:5n6); DG(20:1n9/0:0/18:3n3); DG(20:1n9/0:0/18:4n3); DG(20:1n9/0:0/20:4n3); DG(20:1n9/0:0/20:5n3); DG(20:1n9/0:0/22:5n3); DG(20:1n9/0:0/22:6n3); DG(20:3n9/0:0/20:3n9); DG(20:3n9/0:0/22:1n9); DG(20:3n9/0:0/24:1n9); DG(20:3n9/0:0/18:2n6); DG(20:3n9/0:0/18:3n6); DG(20:3n9/0:0/20:2n6); DG(20:3n9/0:0/20:3n6); DG(20:3n9/0:0/20:4n6); DG(20:3n9/0:0/22:2n6); DG(20:3n9/0:0/22:4n6); DG(20:3n9/0:0/22:5n6); DG(20:3n9/0:0/18:3n3); DG(20:3n9/0:0/18:4n3); DG(20:3n9/0:0/20:4n3); DG(20:3n9/0:0/20:5n3); DG(20:3n9/0:0/22:5n3); DG(20:3n9/0:0/22:6n3); DG(22:1n9/0:0/22:1n9); DG(22:1n9/0:0/24:1n9); DG(22:1n9/0:0/18:2n6); DG(22:1n9/0:0/18:3n6); DG(22:1n9/0:0/20:2n6); DG(22:1n9/0:0/20:3n6); DG(22:1n9/0:0/20:4n6); DG(22:1n9/0:0/22:2n6); DG(22:1n9/0:0/22:4n6); DG(22:1n9/0:0/22:5n6); DG(22:1n9/0:0/18:3n3); DG(22:1n9/0:0/18:4n3); DG(22:1n9/0:0/20:4n3); DG(22:1n9/0:0/20:5n3); DG(22:1n9/0:0/22:5n3); DG(22:1n9/0:0/22:6n3); DG(24:1n9/0:0/24:1n9); DG(24:1n9/0:0/18:2n6); DG(24:1n9/0:0/18:3n6); DG(24:1n9/0:0/20:2n6); DG(24:1n9/0:0/20:3n6); DG(24:1n9/0:0/20:4n6); DG(24:1n9/0:0/22:2n6); DG(24:1n9/0:0/22:4n6); DG(24:1n9/0:0/22:5n6); DG(24:1n9/0:0/18:3n3); DG(24:1n9/0:0/18:4n3); DG(24:1n9/0:0/20:4n3); DG(24:1n9/0:0/20:5n3); DG(24:1n9/0:0/22:5n3); DG(24:1n9/0:0/22:6n3); DG(18:2n6/0:0/18:2n6); DG(18:2n6/0:0/18:3n6); DG(18:2n6/0:0/20:2n6); DG(18:2n6/0:0/20:3n6); DG(18:2n6/0:0/20:4n6); DG(18:2n6/0:0/22:2n6); DG(18:2n6/0:0/22:4n6); DG(18:2n6/0:0/22:5n6); DG(18:2n6/0:0/18:3n3); DG(18:2n6/0:0/18:4n3); DG(18:2n6/0:0/20:4n3); DG(18:2n6/0:0/20:5n3); DG(18:2n6/0:0/22:5n3); DG(18:2n6/0:0/22:6n3); DG(18:3n6/0:0/18:3n6); DG(18:3n6/0:0/20:2n6); DG(18:3n6/0:0/20:3n6); DG(18:3n6/0:0/20:4n6); DG(18:3n6/0:0/22:2n6); DG(18:3n6/0:0/22:4n6); DG(18:3n6/0:0/22:5n6); DG(18:3n6/0:0/18:3n3); DG(18:3n6/0:0/18:4n3); DG(18:3n6/0:0/20:4n3); DG(18:3n6/0:0/20:5n3); DG(18:3n6/0:0/22:5n3); DG(18:3n6/0:0/22:6n3); DG(20:2n6/0:0/20:2n6); DG(20:2n6/0:0/20:3n6); DG(20:2n6/0:0/20:4n6); DG(20:2n6/0:0/22:2n6); DG(20:2n6/0:0/22:4n6); DG(20:2n6/0:0/22:5n6); DG(20:2n6/0:0/18:3n3); DG(20:2n6/0:0/18:4n3); DG(20:2n6/0:0/20:4n3); DG(20:2n6/0:0/20:5n3); DG(20:2n6/0:0/22:5n3); DG(20:2n6/0:0/22:6n3); DG(20:3n6/0:0/20:3n6); DG(20:3n6/0:0/20:4n6); DG(20:3n6/0:0/22:2n6); DG(20:3n6/0:0/22:4n6); DG(20:3n6/0:0/22:5n6); DG(20:3n6/0:0/18:3n3); DG(20:3n6/0:0/18:4n3); DG(20:3n6/0:0/20:4n3); DG(20:3n6/0:0/20:5n3); DG(20:3n6/0:0/22:5n3); DG(20:3n6/0:0/22:6n3); DG(20:4n6/0:0/20:4n6); DG(20:4n6/0:0/22:2n6); DG(20:4n6/0:0/22:4n6); DG(20:4n6/0:0/22:5n6); DG(20:4n6/0:0/18:3n3); DG(20:4n6/0:0/18:4n3); DG(20:4n6/0:0/20:4n3); DG(20:4n6/0:0/20:5n3); DG(20:4n6/0:0/22:5n3); DG(20:4n6/0:0/22:6n3); DG(22:2n6/0:0/22:2n6); DG(22:2n6/0:0/22:4n6); DG(22:2n6/0:0/22:5n6); DG(22:2n6/0:0/18:3n3); DG(22:2n6/0:0/18:4n3); DG(22:2n6/0:0/20:4n3); DG(22:2n6/0:0/20:5n3); DG(22:2n6/0:0/22:5n3); DG(22:2n6/0:0/22:6n3); DG(22:4n6/0:0/22:4n6); DG(22:4n6/0:0/22:5n6); DG(22:4n6/0:0/18:3n3); DG(22:4n6/0:0/18:4n3); DG(22:4n6/0:0/20:4n3); DG(22:4n6/0:0/20:5n3); DG(22:4n6/0:0/22:5n3); DG(22:4n6/0:0/22:6n3); DG(22:5n6/0:0/22:5n6); DG(22:5n6/0:0/18:3n3); DG(22:5n6/0:0/18:4n3); DG(22:5n6/0:0/20:4n3); DG(22:5n6/0:0/20:5n3); DG(22:5n6/0:0/22:5n3); DG(22:5n6/0:0/22:6n3); DG(18:3n3/0:0/18:3n3); DG(18:3n3/0:0/18:4n3); DG(18:3n3/0:0/20:4n3); DG(18:3n3/0:0/20:5n3); DG(18:3n3/0:0/22:5n3); DG(18:3n3/0:0/22:6n3); DG(18:4n3/0:0/18:4n3); DG(18:4n3/0:0/20:4n3); DG(18:4n3/0:0/20:5n3); DG(18:4n3/0:0/22:5n3); DG(18:4n3/0:0/22:6n3); DG(20:4n3/0:0/20:4n3); DG(20:4n3/0:0/20:5n3); DG(20:4n3/0:0/22:5n3); DG(20:4n3/0:0/22:6n3); DG(20:5n3/0:0/20:5n3); DG(20:5n3/0:0/22:5n3); DG(20:5n3/0:0/22:6n3); DG(22:5n3/0:0/22:5n3); DG(22:5n3/0:0/22:6n3); DG(22:6n3/0:0/22:6n3)

Gene Ontology
Component: cell part; intracellular
Function: gtpase regulator activity; nucleoside-triphosphatase regulator activity; enzyme regulator activity; small gtpase regulator activity; ras guanyl-nucleotide exchange factor activity; rho guanyl-nucleotide exchange factor activity
Process: regulation of rho protein signal transduction; regulation of ras protein signal transduction; regulation of small gtpase mediated signal transduction; regulation of signal transduction; regulation of cell communication; signaling pathway; signaling; intracellular signaling pathway; regulation of cellular process; regulation of biological process; biological regulation

References
PMID 15489334, PMID 16710414, PMID 19608861, PMID 18669648, PMID 19690332, PMID 19369195, PMID 18088087, PMID 19413330, PMID 16964243, PMID 17974005, PMID 18220336, PMID 19007248, PMID 16565220, PMID 18211802, PMID 9734811, PMID 15827085, PMID 17488622, PMID 9857026, PMID 14970201, PMID 11912491, PMID 2466560, PMID 19043560, PMID 18394899

Protein: Rho guanine nucleotide exchange factor 2 (gene ARHGEF2, UniProt Q92974, HMDBP08310, locus 1q21-q22); also called GEF-H1, Guanine nucleotide exchange factor H1, Microtubule-regulated Rho-GEF, Proliferating cell nucleolar antigen p40 (part 2 of 2)